One subsystem of 84112.437 (emmamglass/ProbioticsAndWomensHealth), a genome-scale metabolic model of Eggerthella lenta: 5 reactions and 5 genes.
The model file names no subsystems; reactions are grouped by the subsystem or pathway that their identifiers have in BiGG, VMH, KEGG or MetaCyc, so a group may be only a fragment of its pathway.
Identifiers like arf:AR1Y2_2846 are KEGG genes, often of other species, which seem to stand in for this genome's matching genes.

reaction | equation | compartment | EC | gene rule | PMID
RXN-8889 | 4-Hydroxybutanoate + Acetyl-CoA ⇌ Acetate + 4-Hydroxybutyryl-CoA | cytosol | 2.8.3.- | arf:AR1Y2_2846 or med:MELS_0437 | -
rxn02527 | Butanal + NADH + H+ ⇌ n-Butanol + NAD | cytosol | 1.1.1.- | gtl:EP073_02575 or cia:BEN51_04660 | -
ENZRXN-201-RXN | NADPH + H+ + Butanal ⇌ NADP + n-Butanol | cytosol | 1.1.1.- | gtl:EP073_02575 or cia:BEN51_04660 | -
(S,S)-Butane-2,3-diol:NAD+ oxidoreductase | (S,S)-2,3-Butanediol + NAD ⇌ NADH + H+ + ACTN | cytosol | 1.1.1.76 | tgl:HFZ77_09805 | -
Acetoin:NAD+ oxidoreductase | ACTN + NAD ⇌ DTYL + NADH + H+ | cytosol | 1.1.1.-, 1.1.1.304, 1.1.1.5 | tgl:HFZ77_09805 | -

Subsystem: Butanoate metabolism